Retinol metabolism in Rhodopirellula baltica (strain SH1)
Subsystem of Path2Models BMID000000141800, a genome-scale metabolic model of Rhodopirellula baltica (strain SH1). It holds 2 reactions and 5 genes.
The model assigns no subsystems; reactions are grouped by the KEGG pathway of their KEGG reaction, so a group may be only a fragment of its pathway. Arrows are two-way because the pipeline did not curate directions.

1. retinol:NAD+ oxidoreductase (MNXR4592_i), EC 1.1.1.1, 1.1.1.105
   H(+) + NADH(2-) + retinal ⇌ all-trans-retinol + NAD(+)  (intracellular)
   Genes: RB10805 or RB13260 or RB4131 or RB5320 or RB5856

2. retinol: NADP+ oxidoreductase (MNXR4593_i), EC 1.1.1.-, 1.1.1.105, 1.1.1.300
   H(+) + retinal + NADPH ⇌ all-trans-retinol + NADP(+)  (intracellular)
   Genes: RB10805 or RB13260 or RB4131 or RB5320 or RB5856

Genes: RB10805, RB13260, RB4131, RB5320, RB5856